Path2Models BMID000000142106: Pyruvate metabolism
Organism: Lawsonia intracellularis N343
13 reactions and 15 genes.
The model assigns no subsystems; reactions are grouped by the KEGG pathway of their KEGG reaction, so a group may be only a fragment of its pathway. Arrows are two-way because the pipeline did not curate directions.

1. (S)-malate hydro-lyase (fumarate-forming), EC 4.2.1.2
   H2O + fumarate(2-) <-> (S)-malate  (intracellular)
   Genes: LAW_RS01630 [LAW_00302] or LAW_RS01635 [LAW_00303]

2. (S)-Malate:NADP+ oxidoreductase(oxaloacetate-decarboxylating), EC 1.1.1.38, 1.1.1.39, 1.1.1.40, 4.1.1.3
   CO(2) + pyruvate + NADPH <-> NADP(+) + (S)-malate  (intracellular)
   Genes: LAW_RS01940 [LAW_00364]

3. (S)-malate:NAD+ oxidoreductase (decarboxylating), EC 1.1.1.38, 1.1.1.39, 1.1.1.40, 4.1.1.3
   NAD(+) + (S)-malate <-> NADH(2-) + CO(2) + pyruvate  (intracellular)
   Genes: LAW_RS01940 [LAW_00364]

4. pyruvate:thiamin diphosphate acetaldehydetransferase (decarboxylating), EC 1.2.4.1, 2.2.1.6, 4.1.1.1
   H(+) + H(+) + pyruvate + Thiamine diphosphate <-> CO(2) + 2-Hydroxyethyl-ThPP  (intracellular)
   Genes: LAW_RS00585 [LAW_00105]

5. pyruvate:ferredoxin 2-oxidoreductase (CoA-acetylating), EC 1.2.7.-, 1.2.7.1
   H(+) + CO(2) + reduced ferredoxin + acetyl-CoA(4-) <-> CoA + oxidized ferredoxin + pyruvate  (intracellular)
   Genes: nifJ [LAW_00287]

6. ATP:pyruvate 2-O-phosphotransferase, EC 2.7.1.40
   pyruvate + ATP <-> H(+) + ADP + phosphoenolpyruvate  (intracellular)
   Genes: pyk [LAW_01136] or ndk [LAW_01163] or LAW_RS00130 [LAW_00024]

7. ATP:pyruvate,water phosphotransferase, EC 2.7.9.2
   H2O + pyruvate + ATP <-> 2 H(+) + AMP + phosphoenolpyruvate + phosphate  (intracellular)
   Genes: LAW_RS00130 [LAW_00024] or pyk [LAW_01136]

8. NTP:pyruvate O2-phosphotransferase, EC 2.7.1.40
   pyruvate + ribonucleoside triphosphate <-> ribonucleoside diphosphate + phosphoenolpyruvate  (intracellular)
   Genes: pyk [LAW_01136] or LAW_RS00130 [LAW_00024]

9. enzyme N6-(dihydrolipoyl)lysine:NAD+ oxidoreductase, EC 1.8.1.4
   H(+) + NADH(2-) + Enzyme N6-(lipoyl)lysine <-> dihydrolipoylprotein + NAD(+)  (intracellular)
   Genes: LAW_RS04305 [LAW_00817] or LAW_RS04310 [LAW_00818] or LAW_RS04315 [LAW_00819] or LAW_RS04320 [LAW_00820]

10. acetyl-CoA:phosphate acetyltransferase, EC 2.3.1.8
   CoA + acetyl phosphate(2-) <-> acetyl-CoA(4-) + phosphate  (intracellular)
   Genes: pta [LAW_00288]

11. Acetyl-CoA:carbon-dioxide ligase (ADP-forming), EC 6.4.1.2
   H(+) + malonyl-CoA(5-) + ADP + phosphate <-> acetyl-CoA(4-) + ATP + bicarbonate  (intracellular)
   Genes: LAW_RS02680 [LAW_00503]

12. ATP:acetate phosphotransferase, EC 2.7.2.1, 2.7.2.15
   acetyl phosphate(2-) + ADP <-> acetate + ATP  (intracellular)
   Genes: LAW_RS01555 [LAW_00289]

13. diphosphate:acetate phosphotransferase, EC 2.7.2.12
   acetyl phosphate(2-) + phosphate <-> diphosphate(3-) + acetate  (intracellular)
   Genes: LAW_RS01555 [LAW_00289]

Genes: pyk, ndk, LAW_RS00130, LAW_RS01630, LAW_RS01635, pta, LAW_RS01555, LAW_RS01940, LAW_RS02680, LAW_RS00585, LAW_RS04305, LAW_RS04310, LAW_RS04315, LAW_RS04320, nifJ